Transport in Bacillus amyloliquefaciens DSM 7
Subsystem of EMBL GEMs Bacillus amyloliquefaciens DSM 7, a genome-scale metabolic model of Bacillus amyloliquefaciens DSM 7. It holds 123 reactions and 144 genes.
The model file names no subsystems; reactions are grouped by the subsystem or pathway that their identifiers have in BiGG, VMH, KEGG or MetaCyc, so a group may be only a fragment of its pathway.

1. 2  hydroxymethyl phenol transport inout via proton symport
   H+ [extracellular space] + 2 Hydroxymethyl phenol [extracellular space] <-> H+ [cytosol] + 2 Hydroxymethyl phenol [cytosol]

2. 2 Phosphoglycolate transport inout via proton symport
   H+ [extracellular space] + 2-Phosphoglycolate [extracellular space] <-> 2-Phosphoglycolate [cytosol] + H+ [cytosol]

3. 3  AMP transport inout via proton symport
   3'-AMP [extracellular space] + H+ [extracellular space] <-> H+ [cytosol] + 3'-AMP [cytosol]

4. 3  CMP transport in via proton symport
   3'-cmp [extracellular space] + H+ [extracellular space] <-> H+ [cytosol] + 3'-cmp [cytosol]

5. Guanosine 3  phsophate transport inout via proton symport
   3'-GMP [extracellular space] + H+ [extracellular space] <-> H+ [cytosol] + 3'-GMP [cytosol]

6. 3  UMP transport in via proton symport
   3'-UMP [extracellular space] + H+ [extracellular space] <-> H+ [cytosol] + 3'-UMP [cytosol]

7. L arabinitol transport via passive diffusion
   L Arabinitol [extracellular space] <-> L Arabinitol [cytosol]

8. N-Acetyl-D-glucosamine transport via PEP:Pyr PTS
   Phosphoenolpyruvate [cytosol] + N-Acetyl-D-glucosamine [extracellular space] -> N-Acetyl-D-glucosamine 6-phosphate [cytosol] + Pyruvate [cytosol]
   Genes: J5X95_RS16210 and WP_013351368.1 and WP_013352056.1

9. Adenosine transport in via proton symport
   Adenosine [extracellular space] + H+ [extracellular space] -> Adenosine [cytosol] + H+ [cytosol]
   Genes: WP_013354085.1

10. Agmatine/putrescine antiporter (periplasm)
   Putrescine [cytosol] + Agmatine [periplasm] <-> Agmatine [cytosol] + Putrescine [periplasm]
   Genes: WP_013350947.1 or WP_013353926.1

11. L-arabinose transport via ABC system, EC 3.6.3.17
   ATP [cytosol] + H2O [cytosol] + L-Arabinose [extracellular space] -> ADP [cytosol] + L-Arabinose [cytosol] + H+ [cytosol] + Phosphate [cytosol]
   Genes: WP_013353125.1 and WP_013353126.1 and WP_038463275.1

12. L-arabinose transport via proton symport
   L-Arabinose [extracellular space] + H+ [extracellular space] <-> L-Arabinose [cytosol] + H+ [cytosol]
   Genes: WP_013352308.1

13. Arbutin transport via PEPPyr PTS
   Phosphoenolpyruvate [cytosol] + Arbutin [extracellular space] -> Arbutin 6-phosphate [cytosol] + Pyruvate [cytosol]
   Genes: J5X95_RS16210 and WP_013352056.1 and WP_013354124.1

14. Beta Alanine transport in via proton symport
   Beta-Alanine [extracellular space] + H+ [extracellular space] -> Beta-Alanine [cytosol] + H+ [cytosol]
   Genes: WP_013351263.1

15. Butanesulfonate transport via ABC system
   ATP [cytosol] + H2O [cytosol] + Butanesulfonate [extracellular space] -> ADP [cytosol] + H+ [cytosol] + Phosphate [cytosol] + Butanesulfonate [cytosol]
   Genes: WP_013351600.1 and WP_013351601.1 and WP_013351602.1

16. Cadmium transport out via ABC system, EC 3.6.3.46
   ATP [cytosol] + Cadmium [cytosol] + H2O [cytosol] -> ADP [cytosol] + H+ [cytosol] + Phosphate [cytosol] + Cadmium [extracellular space]
   Genes: WP_013352051.1 or WP_013353607.1

17. Cadminum transport out via antiport
   Cadmium [cytosol] + H+ [extracellular space] + Potassium [extracellular space] -> H+ [cytosol] + Potassium [cytosol] + Cadmium [extracellular space]
   Genes: WP_013351120.1

18. Choline transport via ABC system
   ATP [cytosol] + H2O [cytosol] + Choline [extracellular space] -> ADP [cytosol] + Choline [cytosol] + H+ [cytosol] + Phosphate [cytosol]
   Genes: (WP_013353637.1 and WP_013353641.1 and WP_013353643.1 and WP_013353644.1) or (WP_013353641.1 and WP_013353642.1 and WP_013353643.1 and WP_013353644.1)

19. Choline sulfate transport in via ABC system
   ATP [cytosol] + H2O [cytosol] + Choline sulfate [extracellular space] -> ADP [cytosol] + H+ [cytosol] + Phosphate [cytosol] + Choline sulfate [cytosol]
   Genes: WP_013353641.1 and WP_013353642.1 and WP_013353643.1 and WP_013353644.1

20. Citrate transport in via Mg complex
   Citrate [extracellular space] + H+ [extracellular space] + Magnesium [extracellular space] -> Citrate [cytosol] + H+ [cytosol] + Magnesium [cytosol]
   Genes: WP_013351360.1

21. Citrate transport in via Mn complex
   Citrate [extracellular space] + H+ [extracellular space] + Mn2+ [extracellular space] -> Citrate [cytosol] + H+ [cytosol] + Mn2+ [cytosol]
   Genes: WP_013351360.1

22. Citrate transport in via Ni complex
   Citrate [extracellular space] + H+ [extracellular space] + Nickel [extracellular space] -> Citrate [cytosol] + H+ [cytosol] + Nickel [cytosol]
   Genes: WP_013351360.1

23. Citrate transport in via Co complex
   Citrate [extracellular space] + Co2+ [extracellular space] + H+ [extracellular space] -> Citrate [cytosol] + Co2+ [cytosol] + H+ [cytosol]
   Genes: WP_013351360.1

24. Cobalt transport via ABC system
   ATP [cytosol] + H2O [cytosol] + Co2+ [extracellular space] -> ADP [cytosol] + Co2+ [cytosol] + H+ [cytosol] + Phosphate [cytosol]
   Genes: (WP_013352003.1 and WP_013352004.1) or (WP_013350820.1 and WP_013350821.1 and WP_013350822.1)

25. L-carnitine transport via ABC system
   ATP [cytosol] + H2O [cytosol] + L-Carnitine [extracellular space] -> ADP [cytosol] + L-Carnitine [cytosol] + H+ [cytosol] + Phosphate [cytosol]
   Genes: WP_013353641.1 and WP_013353642.1 and WP_013353643.1 and WP_013353644.1

26. Chromate transport out via proton antiport
   H+ [extracellular space] + Chromate [cytosol] -> H+ [cytosol] + Chromate [extracellular space]
   Genes: WP_013353850.1 or WP_013353851.1

27. Cytosine transport in via proton symport
   Cytosine [extracellular space] + H+ [extracellular space] -> Cytosine [cytosol] + H+ [cytosol]
   Genes: WP_013354085.1

28. Copper export via ATPase, EC 3.6.3.4
   ATP [cytosol] + Cu2+ [cytosol] + H2O [cytosol] -> ADP [cytosol] + H+ [cytosol] + Phosphate [cytosol] + Cu2+ [extracellular space]
   Genes: WP_013351022.1 or WP_041481674.1

29. L cystine transport via ABC system
   ATP [cytosol] + H2O [cytosol] + L-Cystathionine [extracellular space] -> ADP [cytosol] + L-Cystathionine [cytosol] + H+ [cytosol] + Phosphate [cytosol]

30. Cytidine transport in via proton symport
   Cytidine [extracellular space] + H+ [extracellular space] -> Cytidine [cytosol] + H+ [cytosol]
   Genes: WP_013353446.1 or WP_013354101.1 or WP_013354139.1

31. D-alanine transport via proton symport
   D-Alanine [extracellular space] + H+ [extracellular space] <-> D-Alanine [cytosol] + H+ [cytosol]
   Genes: WP_013350894.1 or WP_013352438.1 or WP_013354181.1 or WP_041481586.1

32. Dodecanoate transport via proton symport
   Dodecanoate (n-C12:0) [periplasm] + H+ [periplasm] -> Dodecanoate (n-C12:0) [cytosol] + H+ [cytosol]

33. Dextrin transport in via proton symport
   H+ [extracellular space] + Dextrin [extracellular space] -> H+ [cytosol] + Dextrin [cytosol]

34. Dipeptide transport via ABC system  cgly
   ATP [cytosol] + H2O [cytosol] + Cys-Gly [extracellular space] -> ADP [cytosol] + Cys-Gly [cytosol] + H+ [cytosol] + Phosphate [cytosol]
   Genes: WP_013351976.1 and WP_013351977.1 and WP_013351978.1 and WP_013351979.1

35. D-serine transport via proton symport
   H+ [extracellular space] + D-Serine [extracellular space] <-> H+ [cytosol] + D-Serine [cytosol]
   Genes: WP_013354181.1 or WP_041481586.1

36. Ethanesulfonate transport via ABC system
   ATP [cytosol] + H2O [cytosol] + Ethanesulfonate [extracellular space] -> ADP [cytosol] + H+ [cytosol] + Phosphate [cytosol] + Ethanesulfonate [cytosol]
   Genes: WP_013351600.1 and WP_013351601.1 and WP_013351602.1

37. Iron (II) transport via ABC system
   ATP [cytosol] + H2O [cytosol] + Fe2+ [extracellular space] -> ADP [cytosol] + Fe2+ [cytosol] + H+ [cytosol] + Phosphate [cytosol]
   Genes: WP_013353054.1 or WP_013354265.1 or (WP_013350840.1 and WP_013350841.1 and WP_041481585.1)

38. Ferric iron uptake, plasma membrane
   Fe3+ [extracellular space] -> Fe3+ [cytosol]
   Genes: WP_013354041.1 and WP_013354042.1 and WP_013354043.1

39. Formate transport in via proton symport
   Formate [extracellular space] + H+ [extracellular space] -> Formate [cytosol] + H+ [cytosol]
   Genes: WP_013353001.1

40. D-fructose transport via PEP:Pyr PTS
   Phosphoenolpyruvate [cytosol] + D-Fructose [extracellular space] -> D-Fructose 1-phosphate [cytosol] + Pyruvate [cytosol]
   Genes: J5X95_RS16210 and WP_013352056.1 and WP_013352102.1

41. Fumarate reversible transport via symport
   Fumarate [extracellular space] + H+ [extracellular space] <-> Fumarate [cytosol] + H+ [cytosol]
   Genes: WP_013351349.1 or WP_014469777.1

42. D galactose transport in via proton symport
   D-Galactose [extracellular space] + H+ [extracellular space] -> D-Galactose [cytosol] + H+ [cytosol]
   Genes: WP_013352308.1

43. D-glucosamine transport via PEP:Pyr PTS
   Phosphoenolpyruvate [cytosol] + D-Glucosamine [extracellular space] -> D-Glucosamine 6-phosphate [cytosol] + Pyruvate [cytosol]
   Genes: J5X95_RS16210 and WP_013352056.1 and WP_013352638.1

44. Gamma butyrobetaine transport in via ABC system
   ATP [cytosol] + H2O [cytosol] + Gamma-butyrobetaine [extracellular space] -> ADP [cytosol] + Gamma-butyrobetaine [cytosol] + H+ [cytosol] + Phosphate [cytosol]
   Genes: WP_013353641.1 and WP_013353642.1 and WP_013353643.1 and WP_013353644.1

45. D gluconate transport via proton symport
   H+ [extracellular space] + D Gluconate [extracellular space] -> H+ [cytosol] + D Gluconate [cytosol]

46. D-glucose transport via PEP:Pyr PTS
   Phosphoenolpyruvate [cytosol] + D-Glucose [extracellular space] -> D-Glucose 6-phosphate [cytosol] + Pyruvate [cytosol]
   Genes: J5X95_RS16210 and WP_013352055.1 and WP_013352056.1

47. L-glutamine transport via ABC system, EC 3.6.3.21
   ATP [cytosol] + H2O [cytosol] + L-Glutamine [extracellular space] -> ADP [cytosol] + L-Glutamine [cytosol] + H+ [cytosol] + Phosphate [cytosol]
   Genes: (WP_013350979.1 and WP_013350980.1 and WP_014469734.1) or (WP_013353013.1 and WP_013353014.1 and WP_013353015.1 and WP_013353016.1)

48. L glutamate transport via proton symport  reversible
   L-Glutamate [extracellular space] + H+ [extracellular space] <-> L-Glutamate [cytosol] + H+ [cytosol]
   Genes: WP_013350890.1 or WP_013351726.1

49. Na+/glutamate symport
   L-Glutamate [extracellular space] + Sodium [extracellular space] -> L-Glutamate [cytosol] + Sodium [cytosol]
   Genes: WP_013351629.1 or WP_013351726.1

50. Glycerol 3 phosphate transport in via proton symport
   Glycerol 3-phosphate [extracellular space] + H+ [extracellular space] -> Glycerol 3-phosphate [cytosol] + H+ [cytosol]
   Genes: WP_013350878.1

51. Glycine betaine transport via ABC system
   ATP [cytosol] + H2O [cytosol] + Glycine betaine [extracellular space] -> ADP [cytosol] + Glycine betaine [cytosol] + H+ [cytosol] + Phosphate [cytosol]
   Genes: (WP_013350934.1 and WP_013350935.1 and WP_013350936.1) or (WP_013353641.1 and WP_013353642.1 and WP_013353643.1 and WP_013353644.1)

52. Glycine betaine transport via proton symport, reversible
   Glycine betaine [extracellular space] + H+ [extracellular space] <-> Glycine betaine [cytosol] + H+ [cytosol]
   Genes: WP_013353237.1

53. Hexadecanoate transport via proton symport
   H+ [periplasm] + Hexadecanoate (n-C16:0) [periplasm] -> H+ [cytosol] + Hexadecanoate (n-C16:0) [cytosol]
   Genes: WP_013353915.1

54. Hexanesulfonate transport via ABC system
   ATP [cytosol] + H2O [cytosol] + Hexanesulfonate [extracellular space] -> ADP [cytosol] + H+ [cytosol] + Phosphate [cytosol] + Hexanesulfonate [cytosol]
   Genes: WP_013351600.1 and WP_013351601.1 and WP_013351602.1

55. L histidine reversible transport via proton symport
   H+ [extracellular space] + L-Histidine [extracellular space] <-> H+ [cytosol] + L-Histidine [cytosol]
   Genes: WP_013350892.1 or WP_013350947.1 or WP_013354137.1

56. Hydroquinone transport inout via proton symport
   H+ [extracellular space] + Hydroquinone [extracellular space] <-> H+ [cytosol] + Hydroquinone [cytosol]

57. Isocitrate transport in via Mg complex
   H+ [extracellular space] + Magnesium [extracellular space] + Isocitrate [extracellular space] -> H+ [cytosol] + Isocitrate [cytosol] + Magnesium [cytosol]
   Genes: WP_013351360.1

58. L isoleucine reversible transport via proton symport
   H+ [extracellular space] + L-Isoleucine [extracellular space] <-> H+ [cytosol] + L-Isoleucine [cytosol]
   Genes: WP_013353189.1

59. Inosine transport in via proton symport
   H+ [extracellular space] + Inosine [extracellular space] -> H+ [cytosol] + Inosine [cytosol]
   Genes: WP_013354085.1

60. Inositol transport in via proton symport
   H+ [extracellular space] + Myo-Inositol [extracellular space] <-> H+ [cytosol] + Myo-Inositol [cytosol]
   Genes: WP_013351175.1 or WP_013354157.1

61. Isethionate transport via ABC system
   ATP [cytosol] + H2O [cytosol] + Isethionate [extracellular space] -> ADP [cytosol] + H+ [cytosol] + Phosphate [cytosol] + Isethionate [cytosol]
   Genes: WP_013351600.1 and WP_013351601.1 and WP_013351602.1

62. Potassium transport via uniport (facilitated diffusion)
   Potassium [extracellular space] -> Potassium [cytosol]
   Genes: WP_013353359.1

63. Lactose transport via PEP:Pyr PTS
   Phosphoenolpyruvate [cytosol] + Lactose [extracellular space] -> Pyruvate [cytosol] + Lactose-6-phosphate [cytosol]
   Genes: WP_013351898.1 and WP_013351899.1

64. Cysteate transport via ABC system
   ATP [cytosol] + H2O [cytosol] + L-Cysteate [extracellular space] -> ADP [cytosol] + H+ [cytosol] + Phosphate [cytosol] + L-Cysteate [cytosol]
   Genes: WP_013351600.1 and WP_013351601.1 and WP_013351602.1

65. L leucine reversible transport via proton symport
   H+ [extracellular space] + L-Leucine [extracellular space] <-> H+ [cytosol] + L-Leucine [cytosol]
   Genes: WP_013353189.1

66. L lysine transport out via proton antiport reversible
   L-Lysine [cytosol] + H+ [extracellular space] -> H+ [cytosol] + L-Lysine [extracellular space]
   Genes: WP_038463202.1

67. D malate transport in via proton symport
   H+ [extracellular space] + D-Malate [extracellular space] -> H+ [cytosol] + D-Malate [cytosol]

68. Malate HNa lactate antiporter
   L-Lactate [cytosol] + Sodium [cytosol] + 2 H+ [extracellular space] + L-Malate [extracellular space] -> 2 H+ [cytosol] + L-Malate [cytosol] + L-Lactate [extracellular space] + Sodium [extracellular space]
   Genes: WP_013352756.1

69. L malate reversible transport via proton symport
   H+ [extracellular space] + L-Malate [extracellular space] <-> H+ [cytosol] + L-Malate [cytosol]
   Genes: WP_013351349.1 or WP_013354091.1 or WP_014469777.1

70. Maltose transport via ABC system, EC 3.6.3.19
   ATP [cytosol] + H2O [cytosol] + Maltose [extracellular space] -> ADP [cytosol] + H+ [cytosol] + Maltose [cytosol] + Phosphate [cytosol]
   Genes: WP_013353240.1 and WP_013353241.1 and WP_013353242.1

71. MALTHPabc
   ATP [cytosol] + H2O [cytosol] + Maltoheptaose [extracellular space] -> ADP [cytosol] + H+ [cytosol] + Maltoheptaose [cytosol] + Phosphate [cytosol]

72. Maltose transport via PEP:Pyr PTS
   Phosphoenolpyruvate [cytosol] + Maltose [extracellular space] -> Maltose 6'-phosphate [cytosol] + Pyruvate [cytosol]
   Genes: J5X95_RS16210 and WP_013351416.1 and WP_013352056.1

73. D-mannose transport via PEP:Pyr PTS
   Phosphoenolpyruvate [cytosol] + D-Mannose [extracellular space] -> D-Mannose 6-phosphate [cytosol] + Pyruvate [cytosol]
   Genes: J5X95_RS16210 and WP_013352056.1 and WP_013352993.1

74. L-methionine transport via ABC system
   ATP [cytosol] + H2O [cytosol] + L-Methionine [extracellular space] -> ADP [cytosol] + H+ [cytosol] + L-Methionine [cytosol] + Phosphate [cytosol]
   Genes: (WP_013353529.1 and WP_013353530.1 and WP_013353531.1) or (WP_013353616.1 and WP_013353617.1 and WP_013353618.1 and WP_013353619.1 and WP_013353620.1)

75. L methionine S oxide transport via ABC system
   ATP [cytosol] + H2O [cytosol] + L Methionine S oxide [extracellular space] -> ADP [cytosol] + H+ [cytosol] + Phosphate [cytosol] + L Methionine S oxide [cytosol]
   Genes: (WP_013353529.1 and WP_013353530.1 and WP_013353531.1) or (WP_013353616.1 and WP_013353617.1 and WP_013353618.1 and WP_013353619.1 and WP_013353620.1)

76. L methionine R oxide transport via ABC system
   ATP [cytosol] + H2O [cytosol] + L methionine R oxide [extracellular space] -> ADP [cytosol] + H+ [cytosol] + Phosphate [cytosol] + L methionine R oxide [cytosol]
   Genes: (WP_013353529.1 and WP_013353530.1 and WP_013353531.1) or (WP_013353616.1 and WP_013353617.1 and WP_013353618.1 and WP_013353619.1 and WP_013353620.1)

77. Magnesium transport in/out via permease (no H+)
   Magnesium [extracellular space] -> Magnesium [cytosol]
   Genes: WP_013351400.1 or WP_013352007.1 or WP_013352873.1

78. Mannitol transport via PEP:Pyr PTS
   Phosphoenolpyruvate [cytosol] + D-Mannitol [extracellular space] -> D-Mannitol 1-phosphate [cytosol] + Pyruvate [cytosol]
   Genes: J5X95_RS16210 and WP_013351025.1 and WP_013352056.1

79. Manganese transport in via proton symport
   H+ [extracellular space] + Mn2+ [extracellular space] -> H+ [cytosol] + Mn2+ [cytosol]
   Genes: WP_013351031.1 or WP_013351067.1

80. Molybdate transport via ABC system, EC 3.6.3.29
   ATP [cytosol] + H2O [cytosol] + Molybdate [extracellular space] -> ADP [cytosol] + H+ [cytosol] + Molybdate [cytosol] + Phosphate [cytosol]
   Genes: WP_013353590.1 and WP_013353592.1 and WP_038463292.1

81. Methanesulfonate transport via ABC system
   ATP [cytosol] + H2O [cytosol] + Methanesulfonate [extracellular space] -> ADP [cytosol] + H+ [cytosol] + Methanesulfonate [cytosol] + Phosphate [cytosol]
   Genes: WP_013351600.1 and WP_013351601.1 and WP_013351602.1

82. Sodium proton antiporter (H:NA is 2)
   Sodium [cytosol] + 2 H+ [extracellular space] -> 2 H+ [cytosol] + Sodium [extracellular space]
   Genes: WP_013353427.1

83. Nitrite transport out via proton antiport
   Nitrite [cytosol] + H+ [extracellular space] -> H+ [cytosol] + Nitrite [extracellular space]
   Genes: WP_013353949.1

84. Nitrate transport in via proton symport
   H+ [extracellular space] + Nitrate [extracellular space] -> H+ [cytosol] + Nitrate [cytosol]
   Genes: WP_014471419.1

85. O-antigen unit (O5) translocase
   H+ [periplasm] + Undecaprenyl diphosphate galactose-rhamnose-mannose-abequose-acetyl [cytosol] -> H+ [cytosol] + Undecaprenyl diphosphate galactose-rhamnose-mannose-abequose-acetyl [periplasm]

86. O-antigen unit (O5) translocase
   Undecaprenyl diphosphate galactose-rhamnose-mannose-abequose-acetyl [periplasm] -> Undecaprenyl diphosphate galactose-rhamnose-mannose-abequose-acetyl [extracellular space]

87. Octadecanoate transport via proton symport
   H+ [periplasm] + Octadecanoate (n-C18:0) [periplasm] -> H+ [cytosol] + Octadecanoate (n-C18:0) [cytosol]

88. Octadecenoate transport via proton symport
   H+ [periplasm] + Octadecenoate (n-C18:1) [periplasm] -> H+ [cytosol] + Octadecenoate (n-C18:1) [cytosol]

89. Ornithine transport in via proton symport
   H+ [extracellular space] + L Ornithine [extracellular space] -> H+ [cytosol] + L Ornithine [cytosol]
   Genes: WP_013353586.1

90. Pdima translocase
   Phthiocerol dimycocerosate A (Mtb) [cytosol] -> Phthiocerol dimycocerosate A (Mtb) [extracellular space]

91. L phenylalanine reversible transport via proton symport
   H+ [extracellular space] + L-Phenylalanine [extracellular space] <-> H+ [cytosol] + L-Phenylalanine [cytosol]
   Genes: WP_013350947.1

92. Phosphate transport via ABC system, EC 3.6.3.27
   ATP [cytosol] + H2O [cytosol] + Phosphate [extracellular space] -> ADP [cytosol] + H+ [cytosol] + 2 Phosphate [cytosol]
   Genes: WP_076983885.1 or (WP_013352887.1 and WP_013352888.1 and WP_013352889.1 and WP_013352890.1 and WP_013352891.1)

93. Phosphate transport in/out via three Na+ symporter
   3 Sodium [extracellular space] + Phosphate [extracellular space] -> 3 Sodium [cytosol] + Phosphate [cytosol]
   Genes: WP_013352929.1

94. Raffinose transport in via proton symport
   H+ [extracellular space] + Raffinose [extracellular space] -> H+ [cytosol] + Raffinose [cytosol]

95. Riboflavin transport in via proton symport
   H+ [extracellular space] + Riboflavin [extracellular space] -> H+ [cytosol] + Riboflavin [cytosol]
   Genes: WP_013352713.1

96. Salicin transport via PEP:Pyr PTS
   Phosphoenolpyruvate [cytosol] + Salicin [extracellular space] -> Pyruvate [cytosol] + Salicin 6-phosphate [cytosol]
   Genes: J5X95_RS16210 and WP_013352056.1 and WP_013354124.1

97. L serine reversible transport via proton symport
   H+ [extracellular space] + L-Serine [extracellular space] <-> H+ [cytosol] + L-Serine [cytosol]
   Genes: WP_013354181.1 or WP_041481586.1

98. Sulfate transport in via proton symport
   H+ [extracellular space] + Sulfate [extracellular space] -> H+ [cytosol] + Sulfate [cytosol]
   Genes: WP_013350836.1 or WP_013352202.1 or WP_013353718.1

99. Sulfur diffusion
   Sulfur [extracellular space] <-> Sulfur [cytosol]
   Genes: none (spontaneous)

100. Sucrose transport via PEP:Pyr PTS
   Phosphoenolpyruvate [cytosol] + Sucrose [extracellular space] -> Pyruvate [cytosol] + Sucrose 6-phosphate [cytosol]
   Genes: (J5X95_RS16210 and WP_013350846.1 and WP_013352056.1) or (J5X95_RS16210 and WP_013352056.1 and WP_013354017.1)

101. Sulfoacetate transport via ABC system
   ATP [cytosol] + H2O [cytosol] + Sulfoacetate [extracellular space] -> ADP [cytosol] + H+ [cytosol] + Phosphate [cytosol] + Sulfoacetate [cytosol]
   Genes: WP_013351600.1 and WP_013351601.1 and WP_013351602.1

102. Tartrate/succinate antiporter
   Succinate [cytosol] + L-tartrate [extracellular space] <-> L-tartrate [cytosol] + Succinate [extracellular space]

103. Taurine transport via ABC system, EC 3.6.3.36
   ATP [cytosol] + H2O [cytosol] + Taurine [extracellular space] -> ADP [cytosol] + H+ [cytosol] + Phosphate [cytosol] + Taurine [cytosol]
   Genes: WP_013351600.1 and WP_013351601.1 and WP_013351602.1

104. Thymidine transport in via proton symport
   H+ [extracellular space] + Thymidine [extracellular space] -> H+ [cytosol] + Thymidine [cytosol]
   Genes: WP_013353446.1 or WP_013354101.1 or WP_013354139.1

105. Thymine transport inout via proton symport
   H+ [extracellular space] + Thymine [extracellular space] <-> H+ [cytosol] + Thymine [cytosol]

106. L tryptophan reversible transport via proton symport
   H+ [extracellular space] + L-Tryptophan [extracellular space] <-> H+ [cytosol] + L-Tryptophan [cytosol]
   Genes: WP_013350947.1 or WP_013351710.1

107. Tetradecanoate transport via proton symport
   H+ [periplasm] + Tetradecanoate (n-C14:0) [periplasm] -> H+ [cytosol] + Tetradecanoate (n-C14:0) [cytosol]

108. L tyrosine reversible transport via proton symport
   H+ [extracellular space] + L-Tyrosine [extracellular space] <-> H+ [cytosol] + L-Tyrosine [cytosol]
   Genes: WP_013350947.1

109. Uracil transport in via proton symport
   H+ [extracellular space] + Uracil [extracellular space] -> H+ [cytosol] + Uracil [cytosol]
   Genes: WP_013352192.1 or WP_013353879.1

110. Urate permease
   H+ [extracellular space] + Urate [extracellular space] <-> H+ [cytosol] + Urate [cytosol]
   Genes: WP_013354009.1

111. L valine reversible transport via proton symport
   H+ [extracellular space] + L-Valine [extracellular space] <-> H+ [cytosol] + L-Valine [cytosol]
   Genes: WP_013353189.1

112. Xanthine transport in via proton symport
   H+ [extracellular space] + Xanthine [extracellular space] -> H+ [cytosol] + Xanthine [cytosol]
   Genes: WP_013352627.1

113. D-xylose transport in via proton symport
   H+ [extracellular space] + D-Xylose [extracellular space] -> H+ [cytosol] + D-Xylose [cytosol]
   Genes: WP_013352308.1 or WP_013353817.1

114. Acetoin transport via ABC system
   ATP [cytosol] + H2O [cytosol] + R Acetoin [extracellular space] -> ADP [cytosol] + H+ [cytosol] + Phosphate [cytosol] + R Acetoin [cytosol]
   Genes: WP_013353253.1 and WP_013353254.1 and WP_013353256.1 and WP_013353258.1 and WP_041481664.1

115. Acetoin efflux  via ABC system
   ATP [cytosol] + H2O [cytosol] + R Acetoin [cytosol] -> ADP [cytosol] + H+ [cytosol] + Phosphate [cytosol] + R Acetoin [extracellular space]
   Genes: WP_013353253.1 and WP_013353254.1 and WP_013353256.1 and WP_013353258.1 and WP_041481664.1

116. Calcium efflux  via ABC system, EC 3.6.3, 3.6.3.8
   ATP [cytosol] + Calcium [cytosol] + H2O [cytosol] -> ADP [cytosol] + H+ [cytosol] + Phosphate [cytosol] + Calcium [extracellular space]
   Genes: WP_013352210.1

117. Calcium transport inout via proton antiporter
   Calcium [cytosol] + H+ [extracellular space] <-> H+ [cytosol] + Calcium [extracellular space]
   Genes: WP_013351391.1

118. Citrate transport in via Ca complex
   Calcium [extracellular space] + Citrate [extracellular space] + H+ [extracellular space] -> Calcium [cytosol] + Citrate [cytosol] + H+ [cytosol]
   Genes: WP_013351360.1

119. Citrate transport in via Zn complex
   Citrate [extracellular space] + H+ [extracellular space] + Zinc [extracellular space] -> Citrate [cytosol] + H+ [cytosol] + Zinc [cytosol]
   Genes: WP_013351360.1

120. Zinc transport out via antiport
   Zinc [cytosol] + H+ [extracellular space] + Potassium [extracellular space] -> H+ [cytosol] + Potassium [cytosol] + Zinc [extracellular space]
   Genes: WP_013351120.1

121. Zinc transport via ABC system, EC 3.6.3.5
   ATP [cytosol] + H2O [cytosol] + Zinc [extracellular space] -> ADP [cytosol] + H+ [cytosol] + Phosphate [cytosol] + Zinc [cytosol]
   Genes: WP_013350924.1 and WP_013350926.1 and WP_014469701.1

122. D-ribose transport via ABC system, EC 3.6.3.17
   ATP [cytosol] + H2O [cytosol] + D-Ribose [extracellular space] -> ADP [cytosol] + H+ [cytosol] + Phosphate [cytosol] + D-Ribose [cytosol]
   Genes: WP_013353832.1 and WP_013353833.1 and WP_013353834.1 and WP_013353835.1

123. D ribose transport out via ABC system
   ATP [cytosol] + H2O [cytosol] + D-Ribose [cytosol] -> ADP [cytosol] + H+ [cytosol] + Phosphate [cytosol] + D-Ribose [extracellular space]
   Genes: WP_013353832.1 and WP_013353833.1 and WP_013353834.1 and WP_013353835.1